# Biosynthesis of siderophore group nonribosomal peptides - Mycobacterium tuberculosis variant bovis BCG Tokyo 172
KEGG pathway mbt01053
Organism: Mycobacterium tuberculosis variant bovis BCG Tokyo 172 (Prokaryotes > Bacteria > Actinomycetota > Mycobacterium)
Genes are placed on KEGG's reference pathway by orthology. The organism may not use every step.
Class: Metabolism > Metabolism of terpenoids and polyketides

## Reactions
* Chorismate <=> Isochorismate (R01717, EC 5.4.4.2). Catalysed by isochorismate synthase: entC_1 (JTY_3237).
* 2,3-Dihydroxybenzoate => Enterochelin. 6 ATP + 3 2,3-Dihydroxybenzoate + 3 L-Serine <=> Enterochelin + 6 AMP + 6 Diphosphate (R07644, EC 6.3.2.14). Catalysed by enterobactin synthetase component D / holo-[acyl-carrier protein] synthase: JTY_2806.
* Isochorismate => Salicylate. Isochorismate <=> Salicylate + Pyruvate (R06602, EC 4.2.99.21). Catalysed by salicylate synthetase: mbtI (JTY_2394).

## Other genes on the map
* mbtA (JTY_2392): salicyl-AMP ligase [K04787; EC 6.3.2.-]
* mbtB (JTY_2391): phenyloxazoline synthase [K04788]
* mbtE (JTY_2388): peptide synthetase [K04789]
* mbtC (JTY_2390): polyketide synthetase [K04790]
* mbtD (JTY_2389): polyketide synthetase [K04791]
* mbtF (JTY_2387): peptide synthetase [K04792]
* mbtG (JTY_2386): lysine-N-oxygenase [K04793]
